D-Glutamine and D-glutamate metabolism in Bacteroides xylanisolvens
Subsystem of 371601.815 (emmamglass/ProbioticsAndWomensHealth), a genome-scale metabolic model of Bacteroides xylanisolvens. It holds 4 reactions and 4 genes.
The model file names no subsystems; reactions are grouped by the subsystem or pathway that their identifiers have in BiGG, VMH, KEGG or MetaCyc, so a group may be only a fragment of its pathway.
The model names genes by KEGG entries, such as bxy:BXY_16730. These are probably homologs, not this organism's own genes.

reaction | equation | compartment | EC | gene rule | PMID
rxn01153_c: D-Glutamine amidohydrolase | D-Glutamine + H2O → D-Glutamate + NH3 | cytosol | 3.5.1.2, 3.5.1.35, 3.5.1.38 | bxy:BXY_16730 | -
rxn00193_c: Glutamate Racemase | L-Glutamate ⇌ D-Glutamate | cytosol | 5.1.1.3 | bxy:BXY_47830 | -
rxn02008_c: UDP-N-acetylmuramoyl-L-alanine:D-glutamate ligase(ADP-forming) | UDP-N-acetylmuramoyl-L-alanine + ATP + D-Glutamate → UDP-N-acetylmuramoyl-L-alanyl-D-glutamate + ADP + Phosphate + H+ | cytosol | 6.3.2.9 | bxy:BXY_27700 | -
rxn02286_c: UDP-N-acetylmuramate:L-alanine ligase (ADP-forming) | UDP-MurNAc + ATP + L-Alanine → UDP-N-acetylmuramoyl-L-alanine + ADP + Phosphate + H+ | cytosol | 6.3.2.8 | bxy:BXY_27670 | -

Genes: bxy:BXY_16730, bxy:BXY_47830, bxy:BXY_27670, bxy:BXY_27700